One subsystem of AGORA2 Escherichia coli KTE155, a genome-scale metabolic model of Escherichia coli KTE155, version 2.01: 133 reactions and 13 genes.

- 10-methyl-trans-undec-2-enoyl-ACP + H+ + NADH → 10-methyl-undecanoyl-ACP + NAD+ in the cytosol. 10-methyl-trans-undec-2-enoyl-ACPNAD+ oxidoreductase (A-specific) (EC 1.3.1.9), encoded by A319_RS15255.
- 10-methyl-undecanoyl-ACP + H+ + Malonyl-[acyl-carrier protein] → 12-methyl-3-oxo-tridecanoyl-ACP + acyl carrier protein + CO2 in the cytosol. 10-methyl-undecanoyl-ACPmalonyl-[acyl-carrier-protein] C-acyltransferase (decarboxylating) (EC 2.3.1.41), encoded by A319_RS16105 and A319_RS16125.
- 12-methyl-3-oxo-tridecanoyl-ACP + H+ + NADPH ⇌ 12-methyl-3-hydroxy-tridecanoyl-ACP + NADP+ in the cytosol. 12-methyl-3-oxo-tridecanoyl-ACPNADP+ oxidoreductase (EC 1.1.1.100), encoded by A319_RS16115 or A319_RS20255.
- acyl carrier protein + CO2 + H2O + Myristoyl-ACP (n-C14:0ACP) + 2 NADP+ → Dodecanoyl-ACP (n-C12:0ACP) + 3 H+ + Malonyl-[acyl-carrier protein] + 2 NADPH in the cytosol. Fatty-acyl-ACP synthase (n-C14:0ACP), reversed, no gene assigned.
- Dodecanoyl-ACP (n-C12:0ACP) + H+ + Malonyl-[acyl-carrier protein] → 3-Oxotetradecanoyl-[acyl-carrier protein] + acyl carrier protein + CO2 in the cytosol. 3-oxoacyl-[acyl-carrier-protein] synthase (n-C14:0) (EC 2.3.1.41), encoded by (A319_RS16105 and A319_RS16125) or A319_RS08265.
- 3-Oxotetradecanoyl-[acyl-carrier protein] + H+ + NADPH ⇌ (R)-3-Hydroxytetradecanoyl-[acyl-carrier protein] + NADP+ in the cytosol. 3-oxoacyl-[acyl-carrier-protein] reductase (n-C14:0) (EC 1.1.1.100), encoded by A319_RS20255 or A319_RS16115.
- (R)-3-Hydroxytetradecanoyl-[acyl-carrier protein] → H2O + trans-Tetradec-2-enoyl-[acyl-carrier protein] in the cytosol. 3-hydroxyacyl-[acyl-carrier-protein] dehydratase (n-C14:0) (EC 4.2.1.59), no gene assigned.
- H+ + NADH + trans-Tetradec-2-enoyl-[acyl-carrier protein] → Myristoyl-ACP (n-C14:0ACP) + NAD+ in the cytosol. enoyl-[acyl-carrier-protein] reductase (NADH) (n-C14:0) (EC 1.3.1.9), encoded by A319_RS15255.
- H+ + Malonyl-[acyl-carrier protein] + Myristoyl-ACP (n-C14:0ACP) → 3-Oxohexadecanoyl-[acyl-carrier protein] + acyl carrier protein + CO2 in the cytosol. 3-oxoacyl-[acyl-carrier-protein] synthase (n-C16:0) (EC 2.3.1.41), encoded by (A319_RS16105 and A319_RS16125) or A319_RS08265.
- 3-Oxohexadecanoyl-[acyl-carrier protein] + H+ + NADPH ⇌ R-3-hydroxypalmitoyl-[acyl-carrier protein] + NADP+ in the cytosol. 3-oxoacyl-[acyl-carrier-protein] reductase (n-C16:0) (EC 1.1.1.100), encoded by A319_RS20255 or A319_RS16115.
- R-3-hydroxypalmitoyl-[acyl-carrier protein] → H2O + trans-Hexadec-2-enoyl-[acyl-carrier protein] in the cytosol. 3-hydroxyacyl-[acyl-carrier-protein] dehydratase (n-C16:0) (EC 4.2.1.59), no gene assigned.
- H+ + NADH + trans-Hexadec-2-enoyl-[acyl-carrier protein] → NAD+ + Palmitoyl-ACP (n-C16:0ACP) in the cytosol. enoyl-[acyl-carrier-protein] reductase (NADH) (n-C16:0) (EC 1.3.1.9), encoded by A319_RS15255.
- H+ + Malonyl-[acyl-carrier protein] + Palmitoyl-ACP (n-C16:0ACP) → 3-Oxooctadecanoyl-[acyl-carrier protein] + acyl carrier protein + CO2 in the cytosol. 3-oxoacyl-[acyl-carrier-protein] synthase (n-C18:0) (EC 2.3.1.41), encoded by A319_RS16105 and A319_RS16125.
- 3-Oxooctadecanoyl-[acyl-carrier protein] + H+ + NADPH ⇌ (R)-3-Hydroxyoctadecanoyl-[acyl-carrier protein] + NADP+ in the cytosol. 3-oxoacyl-[acyl-carrier-protein] reductase (n-C18:0) (EC 1.1.1.100), encoded by A319_RS16115 or A319_RS20255.
- (R)-3-Hydroxyoctadecanoyl-[acyl-carrier protein] → H2O + trans-octadec-2-enoyl-[acyl-carrier protein] in the cytosol. 3-hydroxyacyl-[acyl-carrier-protein] dehydratase (n-C18:0) (EC 4.2.1.59), no gene assigned.
- H+ + NADH + trans-octadec-2-enoyl-[acyl-carrier protein] → NAD+ + Octadecanoyl-ACP (n-C18:0ACP) in the cytosol. enoyl-[acyl-carrier-protein] reductase (NADH) (n-C18:0) (EC 1.3.1.9), encoded by A319_RS15255.
- H+ + Malonyl-[acyl-carrier protein] + Octanoyl-ACP (n-C8:0ACP) → 3-Oxodecanoyl-[acyl-carrier protein] + acyl carrier protein + CO2 in the cytosol. 3-oxoacyl-[acyl-carrier-protein] synthase (n-C10:0) (EC 2.3.1.41), encoded by (A319_RS16125 and A319_RS16105) or A319_RS08265.
- 3-Oxodecanoyl-[acyl-carrier protein] + H+ + NADPH ⇌ (R)-3-Hydroxydecanoyl-[acyl-carrier protein] + NADP+ in the cytosol. 3-oxoacyl-[acyl-carrier-protein] reductase (n-C10:0) (EC 1.1.1.100), encoded by A319_RS16115 or A319_RS20255.
- (R)-3-Hydroxydecanoyl-[acyl-carrier protein] → H2O + trans-Dec-2-enoyl-[acyl-carrier protein] in the cytosol. 3-hydroxyacyl-[acyl-carrier-protein] dehydratase (n-C10:0) (EC 4.2.1.59), no gene assigned.
- H+ + NADH + trans-Dec-2-enoyl-[acyl-carrier protein] → Decanoyl-ACP (n-C10:0ACP) + NAD+ in the cytosol. enoyl-[acyl-carrier-protein] reductase (NADH) (n-C10:0) (EC 1.3.1.9), encoded by A319_RS15255.
- Decanoyl-ACP (n-C10:0ACP) + H+ + Malonyl-[acyl-carrier protein] → 3-Oxododecanoyl-[acyl-carrier protein] + acyl carrier protein + CO2 in the cytosol. 3-oxoacyl-[acyl-carrier-protein] synthase (n-C12:0) (EC 2.3.1.41), encoded by (A319_RS16125 and A319_RS16105) or A319_RS08265.
- 3-Oxododecanoyl-[acyl-carrier protein] + H+ + NADPH ⇌ (R)-3-Hydroxydodecanoyl-[acyl-carrier protein] + NADP+ in the cytosol. 3-oxoacyl-[acyl-carrier-protein] reductase (n-C12:0) (EC 1.1.1.100), encoded by A319_RS16115 or A319_RS20255.
- (R)-3-Hydroxydodecanoyl-[acyl-carrier protein] → H2O + trans-Dodec-2-enoyl-[acyl-carrier protein] in the cytosol. 3-hydroxyacyl-[acyl-carrier-protein] dehydratase (n-C12:0) (EC 4.2.1.59), no gene assigned.
- H+ + NADH + trans-Dodec-2-enoyl-[acyl-carrier protein] → Dodecanoyl-ACP (n-C12:0ACP) + NAD+ in the cytosol. enoyl-[acyl-carrier-protein] reductase (NADH) (n-C12:0) (EC 1.3.1.9), encoded by A319_RS15255.
- 10-methyl-dodecanoyl-ACP + H+ + Malonyl-[acyl-carrier protein] → 12-methyl-3-oxo-tetra-decanoyl-ACP + acyl carrier protein + CO2 in the cytosol. 10-methyl-dodecanoyl-ACPmalonyl-[acyl-carrier-protein] C-acyltransferase (decarboxylating) (EC 2.3.1.41), encoded by A319_RS16125 and A319_RS16105.
- 12-methyl-3-oxo-tetra-decanoyl-ACP + H+ + NADPH ⇌ 12-methyl-3-hydroxy-tetra-decanoyl-ACP + NADP+ in the cytosol. 12-methyl-3-oxo-tetra-decanoyl-ACPNADP+ oxidoreductase (EC 1.1.1.100), encoded by A319_RS16115 or A319_RS20255.
- 12-methyl-3-hydroxy-tetra-decanoyl-ACP → 12-methyl-trans-tetra-dec-2-enoyl-ACP + H2O in the cytosol. 12-methyl-3-hydroxy-tetra-decanoyl-ACP hydro-lyase (EC 4.2.1.59), no gene assigned.
- 12-methyl-trans-tetra-dec-2-enoyl-ACP + H+ + NADH → 12-methyl-tetra-decanoyl-ACP + NAD+ in the cytosol. 12-methyl-trans-tetra-dec-2-enoyl-ACPNAD+ oxidoreductase (A-specific) (EC 1.3.1.9), encoded by A319_RS15255.
- 12-methyl-tetra-decanoyl-ACP + H+ + Malonyl-[acyl-carrier protein] → 14-methyl-3-oxo-hexa-decanoyl-ACP + acyl carrier protein + CO2 in the cytosol. 12-methyl-tetra-decanoyl-ACPmalonyl-[acyl-carrier-protein] C-acyltransferase (decarboxylating) (EC 2.3.1.41), encoded by A319_RS16125 and A319_RS16105.
- 14-methyl-3-oxo-hexa-decanoyl-ACP + H+ + NADPH ⇌ 14-methyl-3-hydroxy-hexa-decanoyl-ACP + NADP+ in the cytosol. 14-methyl-3-oxo-hexa-decanoyl-ACPNADP+ oxidoreductase (EC 1.1.1.100), encoded by A319_RS20255 or A319_RS16115.
- 14-methyl-3-hydroxy-hexa-decanoyl-ACP → 14-methyl-trans-hexa-dec-2-enoyl-ACP + H2O in the cytosol. 14-methyl-3-hydroxy-hexa-decanoyl-ACP hydro-lyase (EC 4.2.1.59), no gene assigned.
- 14-methyl-trans-hexa-dec-2-enoyl-ACP + H+ + NADH → 14-methyl-hexa-decanoyl-ACP + NAD+ in the cytosol. 14-methyl-trans-hexa-dec-2-enoyl-ACPNAD+ oxidoreductase (A-specific) (EC 1.3.1.9), encoded by A319_RS15255.
- 11-methyl-dodecanoyl-ACP + H+ + Malonyl-[acyl-carrier protein] → 13-methyl-3-oxo-tetra-decanoyl-ACP + acyl carrier protein + CO2 in the cytosol. 11-methyl-dodecanoyl-ACPmalonyl-[acyl-carrier-protein] C-acyltransferase (decarboxylating) (EC 2.3.1.41), encoded by A319_RS16105 and A319_RS16125.
- 13-methyl-3-oxo-tetra-decanoyl-ACP + H+ + NADPH ⇌ 13-methyl-3-hydroxy-tetra-decanoyl-ACP + NADP+ in the cytosol. 13-methyl-3-oxo-tetra-decanoyl-ACPNADP+ oxidoreductase (EC 1.1.1.100), encoded by A319_RS16115 or A319_RS20255.
- 13-methyl-3-hydroxy-tetra-decanoyl-ACP → 13-methyl-trans-tetra-dec-2-enoyl-ACP + H2O in the cytosol. 13-methyl-3-hydroxy-tetra-decanoyl-ACP hydro-lyase (EC 4.2.1.59), no gene assigned.
- 13-methyl-trans-tetra-dec-2-enoyl-ACP + H+ + NADH → 13-methyl-tetra-decanoyl-ACP + NAD+ in the cytosol. 13-methyl-trans-tetra-dec-2-enoyl-ACPNAD+ oxidoreductase (A-specific) (EC 1.3.1.9), encoded by A319_RS15255.
- 13-methyl-tetra-decanoyl-ACP + H+ + Malonyl-[acyl-carrier protein] → 15-methyl-3-oxo-hexa-decanoyl-ACP + acyl carrier protein + CO2 in the cytosol. 13-methyl-tetra-decanoyl-ACPmalonyl-[acyl-carrier-protein] C-acyltransferase (decarboxylating) (EC 2.3.1.41), encoded by A319_RS16125 and A319_RS16105.
- 15-methyl-3-oxo-hexa-decanoyl-ACP + H+ + NADPH ⇌ 15-methyl-3-hydroxy-hexa-decanoyl-ACP + NADP+ in the cytosol. 15-methyl-3-oxo-hexa-decanoyl-ACPNADP+ oxidoreductase (EC 1.1.1.100), encoded by A319_RS20255 or A319_RS16115.
- 15-methyl-3-hydroxy-hexa-decanoyl-ACP → 15-methyl-trans-hexa-dec-2-enoyl-ACP + H2O in the cytosol. 15-methyl-3-hydroxy-hexa-decanoyl-ACP hydro-lyase (EC 4.2.1.59), no gene assigned.
- 15-methyl-trans-hexa-dec-2-enoyl-ACP + H+ + NADH → 15-methyl-hexa-decanoyl-ACP + NAD+ in the cytosol. 15-methyl-trans-hexa-dec-2-enoyl-ACPNAD+ oxidoreductase (A-specific) (EC 1.3.1.9), encoded by A319_RS15255.
- 12-methyl-tridecanoyl-ACP + H+ + Malonyl-[acyl-carrier protein] → 14-methyl-3-oxo-pentadecanoyl-ACP + acyl carrier protein + CO2 in the cytosol. 12-methyl-tridecanoyl-ACPmalonyl-[acyl-carrier-protein] C-acyltransferase (decarboxylating) (EC 2.3.1.41), encoded by A319_RS16105 and A319_RS16125.
- 14-methyl-3-oxo-pentadecanoyl-ACP + H+ + NADPH ⇌ 14-methyl-3-hydroxy-pentadecanoyl-ACP + NADP+ in the cytosol. 14-methyl-3-oxo-pentadecanoyl-ACPNADP+ oxidoreductase (EC 1.1.1.100), encoded by A319_RS20255 or A319_RS16115.
- 2-methylpropionyl-ACP,isobutyryl-ACP + H+ + Malonyl-[acyl-carrier protein] → 4-methyl-3-oxo-pentanoyl-ACP + acyl carrier protein + CO2 in the cytosol. 2-methylpropionyl-ACPmalonyl-[acyl-carrier-protein] C-acyltransferase (decarboxylating) (EC 2.3.1.41), encoded by A319_RS16125 and A319_RS16105.
- 4-methyl-3-oxo-pentanoyl-ACP + H+ + NADPH ⇌ 4-methyl-3-hydroxy-pentanoyl-ACP + NADP+ in the cytosol. 4-methyl-3-oxo-pentanoyl-ACPNADP+ oxidoreductase (EC 1.1.1.100), encoded by A319_RS16115 or A319_RS20255.
- 3-methylbutanoyl-ACP,isovaleryl-ACP + H+ + Malonyl-[acyl-carrier protein] → 5-methyl-3-oxo-hexanoyl-ACP + acyl carrier protein + CO2 in the cytosol. 3-methylbutanoyl-ACPmalonyl-[acyl-carrier-protein] C-acyltransferase (decarboxylating) (EC 2.3.1.41), encoded by A319_RS16105 and A319_RS16125.
- 5-methyl-3-oxo-hexanoyl-ACP + H+ + NADPH ⇌ 5-methyl-3-hydroxy-hexanoyl-ACP + NADP+ in the cytosol. 5-methyl-3-oxo-hexanoyl-ACPNADP+ oxidoreductase (EC 1.1.1.100), encoded by A319_RS16115 or A319_RS20255.
- 5-methyl-3-hydroxy-hexanoyl-ACP → 5-methyl-trans-hex-2-enoyl-ACP + H2O in the cytosol. 5-methyl-3-hydroxy-hexanoyl-ACP hydro-lyase (EC 4.2.1.59), no gene assigned.
- 5-methyl-trans-hex-2-enoyl-ACP + H+ + NADH → 5-methyl-hexanoyl-ACP + NAD+ in the cytosol. 5-methyl-trans-hex-2-enoyl-ACPNAD+ oxidoreductase (A-specific) (EC 1.3.1.9), encoded by A319_RS15255.
- 5-methyl-hexanoyl-ACP + H+ + Malonyl-[acyl-carrier protein] → 7-methyl-3-oxo-octanoyl-ACP + acyl carrier protein + CO2 in the cytosol. 5-methyl-hexanoyl-ACPmalonyl-[acyl-carrier-protein] C-acyltransferase (decarboxylating) (EC 2.3.1.41), encoded by A319_RS16105 and A319_RS16125.
- 7-methyl-3-oxo-octanoyl-ACP + H+ + NADPH ⇌ 7-methyl-3-hydroxy-octanoyl-ACP + NADP+ in the cytosol. 7-methyl-3-oxo-octanoyl-ACPNADP+ oxidoreductase (EC 1.1.1.100), encoded by A319_RS20255 or A319_RS16115.
- 7-methyl-3-hydroxy-octanoyl-ACP → 7-methyl-trans-oct-2-enoyl-ACP + H2O in the cytosol. 7-methyl-3-hydroxy-octanoyl-ACP hydro-lyase (EC 4.2.1.59), no gene assigned.
- 7-methyl-trans-oct-2-enoyl-ACP + H+ + NADH → 7-methyl-octanoyl-ACP + NAD+ in the cytosol. 7-methyl-trans-oct-2-enoyl-ACPNAD+ oxidoreductase (A-specific) (EC 1.3.1.9), encoded by A319_RS15255.
- 7-methyl-octanoyl-ACP + H+ + Malonyl-[acyl-carrier protein] → 9-methyl-3-oxo-decanoyl-ACP + acyl carrier protein + CO2 in the cytosol. 7-methyl-octanoyl-ACPmalonyl-[acyl-carrier-protein] C-acyltransferase (decarboxylating) (EC 2.3.1.41), encoded by A319_RS16125 and A319_RS16105.
- 9-methyl-3-oxo-decanoyl-ACP + H+ + NADPH ⇌ 9-methyl-3-hydroxy-decanoyl-ACP + NADP+ in the cytosol. 9-methyl-3-oxo-decanoyl-ACPNADP+ oxidoreductase (EC 1.1.1.100), encoded by A319_RS16115 or A319_RS20255.
- 9-methyl-3-hydroxy-decanoyl-ACP → 9-methyl-trans-dec-2-enoyl-ACP + H2O in the cytosol. 9-methyl-3-hydroxy-decanoyl-ACP hydro-lyase (EC 4.2.1.59), no gene assigned.
- 9-methyl-trans-dec-2-enoyl-ACP + H+ + NADH → 9-methyl-decanoyl-ACP + NAD+ in the cytosol. 9-methyl-trans-dec-2-enoyl-ACPNAD+ oxidoreductase (A-specific) (EC 1.3.1.9), encoded by A319_RS15255.
- 9-methyl-decanoyl-ACP + H+ + Malonyl-[acyl-carrier protein] → 11-methyl-3-oxo-dodecanoyl-ACP + acyl carrier protein + CO2 in the cytosol. 9-methyl-decanoyl-ACPmalonyl-[acyl-carrier-protein] C-acyltransferase (decarboxylating) (EC 2.3.1.41), encoded by A319_RS16125 and A319_RS16105.
- 11-methyl-3-oxo-dodecanoyl-ACP + H+ + NADPH ⇌ 11-methyl-3-hydroxy-dodecanoyl-ACP + NADP+ in the cytosol. 11-methyl-3-oxo-dodecanoyl-ACPNADP+ oxidoreductase (EC 1.1.1.100), encoded by A319_RS16115 or A319_RS20255.
- 11-methyl-3-hydroxy-dodecanoyl-ACP → 11-methyl-trans-dodec-2-enoyl-ACP + H2O in the cytosol. 11-methyl-3-hydroxy-dodecanoyl-ACP hydro-lyase (EC 4.2.1.59), no gene assigned.
- 11-methyl-trans-dodec-2-enoyl-ACP + H+ + NADH → 11-methyl-dodecanoyl-ACP + NAD+ in the cytosol. 11-methyl-trans-dodec-2-enoyl-ACPNAD+ oxidoreductase (A-specific) (EC 1.3.1.9), encoded by A319_RS15255.
- 2-methylbutanoyl-ACP,2-methylbutyryl-ACP + H+ + Malonyl-[acyl-carrier protein] → 4-methyl-3-oxo-hexanoyl-ACP + acyl carrier protein + CO2 in the cytosol. 4-methyl-3-oxo-hexanoyl-ACPmalonyl-[acyl-carrier-protein] C-acyltransferase (decarboxylating) (EC 2.3.1.41), encoded by A319_RS16105 and A319_RS16125.
- 4-methyl-3-oxo-hexanoyl-ACP + H+ + NADPH ⇌ 4-methyl-3-hydroxy-hexanoyl-ACP + NADP+ in the cytosol. 4-methyl-3-oxo-hexanoyl-ACPNADP+ oxidoreductase (EC 1.1.1.100), encoded by A319_RS20255 or A319_RS16115.
- 4-methyl-3-hydroxy-hexanoyl-ACP → 4-methyl-trans-hex-2-enoyl-ACP + H2O in the cytosol. 4-methyl-3-hydroxy-hexanoyl-ACP hydro-lyase (EC 4.2.1.59), no gene assigned.
- 4-methyl-trans-hex-2-enoyl-ACP + H+ + NADH → 4-methyl-hexanoyl-ACP + NAD+ in the cytosol. 4-methyl-trans-hex-2-enoyl-ACPNAD+ oxidoreductase (A-specific) (EC 1.3.1.9), encoded by A319_RS15255.
- 4-methyl-hexanoyl-ACP + H+ + Malonyl-[acyl-carrier protein] → 6-methyl-3-oxo-octanoyl-ACP + acyl carrier protein + CO2 in the cytosol. 4-methyl-hexanoyl-ACPmalonyl-[acyl-carrier-protein] C-acyltransferase (decarboxylating) (EC 2.3.1.41), encoded by A319_RS16105 and A319_RS16125.
- 6-methyl-3-oxo-octanoyl-ACP + H+ + NADPH ⇌ 6-methyl-3-hydroxy-octanoyl-ACP + NADP+ in the cytosol. 6-methyl-3-oxo-octanoyl-ACPNADP+ oxidoreductase (EC 1.1.1.100), encoded by A319_RS20255 or A319_RS16115.
- 6-methyl-3-hydroxy-octanoyl-ACP → 6-methyl-trans-oct-2-enoyl-ACP + H2O in the cytosol. 6-methyl-3-hydroxy-octanoyl-ACP hydro-lyase (EC 4.2.1.59), no gene assigned.
- 6-methyl-trans-oct-2-enoyl-ACP + H+ + NADH → 6-methyl-octanoyl-ACP + NAD+ in the cytosol. 6-methyl-trans-oct-2-enoyl-ACPNAD+ oxidoreductase (A-specific) (EC 1.3.1.9), encoded by A319_RS15255.
- 6-methyl-octanoyl-ACP + H+ + Malonyl-[acyl-carrier protein] → 8-methyl-3-oxo-decanoyl-ACP + acyl carrier protein + CO2 in the cytosol. 6-methyl-octanoyl-ACPmalonyl-[acyl-carrier-protein] C-acyltransferase (decarboxylating) (EC 2.3.1.41), encoded by A319_RS16105 and A319_RS16125.
- 8-methyl-3-oxo-decanoyl-ACP + H+ + NADPH ⇌ 8-methyl-3-hydroxy-decanoyl-ACP + NADP+ in the cytosol. 8-methyl-3-oxo-decanoyl-ACPNADP+ oxidoreductase (EC 1.1.1.100), encoded by A319_RS16115 or A319_RS20255.
- 8-methyl-3-hydroxy-decanoyl-ACP → 8-methyl-trans-dec-2-enoyl-ACP + H2O in the cytosol. 8-methyl-3-hydroxy-decanoyl-ACP hydro-lyase (EC 4.2.1.59), no gene assigned.
- 8-methyl-trans-dec-2-enoyl-ACP + H+ + NADH → 8-methyl-decanoyl-ACP + NAD+ in the cytosol. 8-methyl-trans-dec-2-enoyl-ACPNAD+ oxidoreductase (A-specific) (EC 1.3.1.9), encoded by A319_RS15255.
- 8-methyl-decanoyl-ACP + H+ + Malonyl-[acyl-carrier protein] → 10-methyl-3-oxo-dodecanoyl-ACP + acyl carrier protein + CO2 in the cytosol. 8-methyl-decanoyl-ACPmalonyl-[acyl-carrier-protein] C-acyltransferase (decarboxylating) (EC 2.3.1.41), encoded by A319_RS16125 and A319_RS16105.
- 10-methyl-3-oxo-dodecanoyl-ACP + H+ + NADPH ⇌ 10-methyl-3-hydroxy-dodecanoyl-ACP + NADP+ in the cytosol. 10-methyl-3-oxo-dodecanoyl-ACPNADP+ oxidoreductase (EC 1.1.1.100), encoded by A319_RS20255 or A319_RS16115.
- 10-methyl-3-hydroxy-dodecanoyl-ACP → 10-methyl-trans-dodec-2-enoyl-ACP + H2O in the cytosol. 10-methyl-3-hydroxy-dodecanoyl-ACP hydro-lyase (EC 4.2.1.59), no gene assigned.
- 10-methyl-trans-dodec-2-enoyl-ACP + H+ + NADH → 10-methyl-dodecanoyl-ACP + NAD+ in the cytosol. 10-methyl-trans-dodec-2-enoyl-ACPNAD+ oxidoreductase (A-specific) (EC 1.3.1.9), encoded by A319_RS15255.
- 4-methyl-pentanoyl-ACP + H+ + Malonyl-[acyl-carrier protein] → 6-methyl-3-oxo-heptanoyl-ACP + acyl carrier protein + CO2 in the cytosol. 4-methyl-pentanoyl-ACPmalonyl-[acyl-carrier-protein] C-acyltransferase (decarboxylating) (EC 2.3.1.41), encoded by A319_RS16105 and A319_RS16125.
- 6-methyl-3-oxo-heptanoyl-ACP + H+ + NADPH ⇌ 6-methyl-3-hydroxy-heptanoyl-ACP + NADP+ in the cytosol. 6-methyl-3-oxo-heptanoyl-ACPNADP+ oxidoreductase (EC 1.1.1.100), encoded by A319_RS20255 or A319_RS16115.
- Butyryl-ACP (n-C4:0ACP) + H+ + Malonyl-[acyl-carrier protein] → 3-Oxohexanoyl-[acyl-carrier protein] + acyl carrier protein + CO2 in the cytosol. 3-oxoacyl-[acyl-carrier-protein] synthase (n-C6:0) (EC 2.3.1.41), encoded by (A319_RS16125 and A319_RS16105) or A319_RS08265.
- 3-Oxohexanoyl-[acyl-carrier protein] + H+ + NADPH ⇌ (R)-3-Hydroxyhexanoyl-[acyl-carrier protein] + NADP+ in the cytosol. 3-oxoacyl-[acyl-carrier-protein] reductase (n-C6:0) (EC 1.1.1.100), encoded by A319_RS16115 or A319_RS20255.
- (R)-3-Hydroxyhexanoyl-[acyl-carrier protein] → H2O + trans-Hex-2-enoyl-[acyl-carrier protein] in the cytosol. 3-hydroxyacyl-[acyl-carrier-protein] dehydratase (n-C6:0) (EC 4.2.1.59), no gene assigned.
- H+ + NADH + trans-Hex-2-enoyl-[acyl-carrier protein] → Hexanoyl-ACP (n-C6:0ACP) + NAD+ in the cytosol. enoyl-[acyl-carrier-protein] reductase (NADH) (n-C6:0) (EC 1.3.1.9), encoded by A319_RS15255.
- H+ + Hexanoyl-ACP (n-C6:0ACP) + Malonyl-[acyl-carrier protein] → 3-Oxooctanoyl-[acyl-carrier protein] + acyl carrier protein + CO2 in the cytosol. 3-oxoacyl-[acyl-carrier-protein] synthase (n-C8:0) (EC 2.3.1.41), encoded by (A319_RS16105 and A319_RS16125) or A319_RS08265.
- 3-Oxooctanoyl-[acyl-carrier protein] + H+ + NADPH ⇌ (R)-3-Hydroxyoctanoyl-[acyl-carrier protein] + NADP+ in the cytosol. 3-oxoacyl-[acyl-carrier-protein] reductase (n-C8:0) (EC 1.1.1.100), encoded by A319_RS16115 or A319_RS20255.
- (R)-3-Hydroxyoctanoyl-[acyl-carrier protein] → H2O + trans-Oct-2-enoyl-[acyl-carrier protein] in the cytosol. 3-hydroxyacyl-[acyl-carrier-protein] dehydratase (n-C8:0) (EC 4.2.1.59), no gene assigned.
- H+ + NADH + trans-Oct-2-enoyl-[acyl-carrier protein] → NAD+ + Octanoyl-ACP (n-C8:0ACP) in the cytosol. enoyl-[acyl-carrier-protein] reductase (NADH) (n-C8:0) (EC 1.3.1.9), encoded by A319_RS15255.
- 6-methyl-heptanoyl-ACP + H+ + Malonyl-[acyl-carrier protein] → 8-methyl-3-oxo-nonanoyl-ACP + acyl carrier protein + CO2 in the cytosol. 6-methyl-heptanoyl-ACPmalonyl-[acyl-carrier-protein] C-acyltransferase (decarboxylating) (EC 2.3.1.41), encoded by A319_RS16105 and A319_RS16125.
- 8-methyl-3-oxo-nonanoyl-ACP + H+ + NADPH ⇌ 8-methyl-3-hydroxy-nonanoyl-ACP + NADP+ in the cytosol. 8-methyl-3-oxo-nonanoyl-ACPNADP+ oxidoreductase (EC 1.1.1.100), encoded by A319_RS16115 or A319_RS20255.
- 8-methyl-nonanoyl-ACP + H+ + Malonyl-[acyl-carrier protein] → 10-methyl-3-oxo-undecanoyl-ACP + acyl carrier protein + CO2 in the cytosol. 8-methyl-nonanoyl-ACPmalonyl-[acyl-carrier-protein] C-acyltransferase (decarboxylating) (EC 2.3.1.41), encoded by A319_RS16105 and A319_RS16125.
- 10-methyl-3-oxo-undecanoyl-ACP + H+ + NADPH ⇌ 10-methyl-3-hydroxy-undecanoyl-ACP + NADP+ in the cytosol. 10-methyl-3-oxo-undecanoyl-ACPNADP+ oxidoreductase (EC 1.1.1.100), encoded by A319_RS20255 or A319_RS16115.
- Acetyl-ACP + H+ + Malonyl-[acyl-carrier protein] → acyl carrier protein + Acetoacetyl-ACP + CO2 in the cytosol. beta-ketoacyl-ACP synthase (EC 2.3.1.41), encoded by (A319_RS16105 and A319_RS16125) or A319_RS08265.
- Acetoacetyl-ACP + H+ + NADPH ⇌ (3R)-3-Hydroxyacyl-[acyl-carrier protein] + NADP+ in the cytosol. 3-oxoacyl-[acyl-carrier-protein] reductase (n-C4:0) (EC 1.1.1.100), encoded by A319_RS20255 or A319_RS16115.
- (3R)-3-Hydroxyacyl-[acyl-carrier protein] → But-2-enoyl-[acyl-carrier protein] + H2O in the cytosol. 3-hydroxyacyl-[acyl-carrier-protein] dehydratase (n-C4:0) (EC 4.2.1.59), no gene assigned.
- But-2-enoyl-[acyl-carrier protein] + H+ + NADH → Butyryl-ACP (n-C4:0ACP) + NAD+ in the cytosol. enoyl-[acyl-carrier-protein] reductase (NADH) (n-C4:0) (EC 1.3.1.9), encoded by A319_RS15255.
- 12-methyl-trans-tridec-2-enoyl-ACP + H+ + NADH → 12-methyl-tridecanoyl-ACP + NAD+ in the cytosol. 12-methyl-trans-tridec-2-enoyl-ACPNAD+ oxidoreductase (A-specific) (EC 1.3.1.9), encoded by A319_RS15255.
- 14-methyl-trans-pentadec-2-enoyl-ACP + H+ + NADH → 14-methyl-pentadecanoyl-ACP + NAD+ in the cytosol. 14-methyl-trans-pentadec-2-enoyl-ACPNAD+ oxidoreductase (A-specific) (EC 1.3.1.9), encoded by A319_RS15255.
- 4-methyl-trans-pent-2-enoyl-ACP + H+ + NADH → 4-methyl-pentanoyl-ACP + NAD+ in the cytosol. 4-methyl-trans-pent-2-enoyl-ACPNAD+ oxidoreductase (A-specific) (EC 1.3.1.9), encoded by A319_RS15255.
- 6-methyl-trans-hept-2-enoyl-ACP + H+ + NADH → 6-methyl-heptanoyl-ACP + NAD+ in the cytosol. 6-methyl-trans-hept-2-enoyl-ACPNAD+ oxidoreductase (A-specific) (EC 1.3.1.9), encoded by A319_RS15255.
- 8-methyl-trans-non-2-enoyl-ACP + H+ + NADH → 8-methyl-nonanoyl-ACP + NAD+ in the cytosol. 8-methyl-trans-non-2-enoyl-ACPNAD+ oxidoreductase (A-specific) (EC 1.3.1.9), encoded by A319_RS15255.
- 2-Methylprop-2-enoyl-CoA + H2O → (S)-3-Hydroxyisobutyryl-CoA in the cytosol. 3-hydroxyacyl-CoA dehydratase (3-hydroxyisobutyryl-CoA) (EC 4.2.1.17), encoded by A319_RS00790 or A319_RS08180.
- (R)-3-hydroxybutanoyl-CoA(4-) ⇌ crotonoyl-CoA(4-) + H2O in the cytosol. 3-hydroxyacyl-CoA ((R)-3-hydroxybutanoyl-CoA) (EC 4.2.1.55), encoded by A319_RS20265.
- (S)-3-hydroxybutanoyl-CoA(4-) ⇌ crotonoyl-CoA(4-) + H2O in the cytosol. 3-hydroxyacyl-CoA dehydratase (3-hydroxybutanoyl-CoA) (EC 4.2.1.17), encoded by A319_RS08180 or A319_RS00790.
- 2-methylcrotonoyl-CoA(4-) + H2O ⇌ (2S,3S)-3-hydroxy-2-methylbutanoyl-CoA(4-) in the cytosol. 2-Methylprop-2-enoyl-CoA (2-Methylbut-2-enoyl-CoA) (EC 4.2.1.17), encoded by A319_RS00790 or A319_RS08180.
- (2S,3S)-3-hydroxy-2-methylbutanoyl-CoA(4-) + NAD+ ⇌ 2-methylacetoacetyl-CoA(4-) + H+ + NADH in the cytosol. 3-hydroxyacyl-CoA dehydrogenase (2-Methylacetoacetyl-CoA) (EC 1.1.1.35), encoded by ((A319_RS08180 or A319_RS00790) and unknown gene) or (A319_RS08180 or A319_RS00790).
- ATP + CoA + tetradecanoate (n-C14:0) → AMP + Diphosphate + Tetradecanoyl-CoA (n-C14:0CoA) in the cytosol. Fatty-Acid- Coenzyme A Ligase (Tetradecanoate) (EC 6.2.1.3), encoded by WP_001295492.1 or A319_RS11030.
- ATP + CoA + Hexadecanoate (n-C16:0) → AMP + Palmitoyl-CoA (n-C16:0CoA) + Diphosphate in the cytosol. C160 Fatty Acid Activation (EC 6.2.1.3), encoded by A319_RS11030 or WP_001295492.1.
- ATP + CoA + Hexadecenoate (n-C16:1) ⇌ AMP + Hexadecenoyl-CoA (n-C16:1CoA) + Diphosphate in the cytosol. Fatty-Acid- Coenzyme A Ligase (Hexadecenoate), encoded by A319_RS11030 or WP_001295492.1.
- ATP + CoA + octadecanoate (n-C18:0) → AMP + Diphosphate + Stearoyl-CoA (n-C18:0CoA) in the cytosol. C180 Fatty Acid Activation (EC 6.2.1.3), encoded by WP_001295492.1 or A319_RS11030.
- ATP + CoA + octadecenoate (n-C18:1) → AMP + Octadecenoyl-CoA (n-C18:1CoA) + Diphosphate in the cytosol. C181 Fatty Acid Activation (EC 6.2.1.3), encoded by A319_RS11030 or WP_001295492.1.
- ATP + CoA + Fatty acid (Anteiso-C15:0) ⇌ fa4coa,Anteiso-C15:0 CoA Anteisopentadecanoyl-CoA + AMP + Diphosphate in the cytosol. fatty-acid--CoA ligase (ANTEISO15) (EC 6.2.1.3), encoded by A319_RS11030 or WP_001295492.1.
- ATP + CoA + Fatty acid (Anteiso-C17:0) ⇌ fa12coa,Anteiso-C17:0 CoA Anteisoheptadecanoyl-CoA + AMP + Diphosphate in the cytosol. fatty-acid--CoA ligase (ANTEISO17) (EC 6.2.1.3), encoded by WP_001295492.1 or A319_RS11030.
- ATP + CoA + Fatty acid (Iso-C14:0) ⇌ AMP + fa1coa,Iso-C14:0 CoA Isotetradecanoyl-CoA + Diphosphate in the cytosol. fatty-acid--CoA ligase (ISO14) (EC 6.2.1.3), encoded by A319_RS11030 or WP_001295492.1.
- ATP + CoA + Fatty acid (Iso-C15:0) ⇌ AMP + fa3coa,Iso-C15:0 CoA Isopentadecanoyl-CoA + Diphosphate in the cytosol. fatty-acid--CoA ligase (ISO15) (EC 6.2.1.3), encoded by A319_RS11030 or WP_001295492.1.
- ATP + CoA + Fatty acid (iso-C16:0) ⇌ AMP + fa6coa,Iso-C16:0 CoA Isohexadecanoyl-CoA + Diphosphate in the cytosol. fatty-acid--CoA ligase (ISO16) (EC 6.2.1.3), encoded by WP_001295492.1 or A319_RS11030.
- ATP + CoA + Fatty acid (Iso-C17:0) ⇌ AMP + fa11coa, Iso-C17:0 CoA Isoheptadecanoyl-CoA + Diphosphate in the cytosol. fatty-acid--CoA ligase (ISO17) (EC 6.2.1.3), encoded by A319_RS11030 or WP_001295492.1.
- Acetoacetyl-CoA + H+ + NADH ⇌ (S)-3-hydroxybutanoyl-CoA(4-) + NAD+ in the cytosol. 3-hydroxyacyl-CoA dehydrogenase (acetoacetyl-CoA) (EC 1.1.1.35), encoded by (unknown gene and (A319_RS08180 or A319_RS00790)) or (A319_RS08180 or A319_RS00790).
- 3-Oxohexanoyl-CoA + H+ + NADH ⇌ (S)-3-Hydroxyhexanoyl-CoA + NAD+ in the cytosol. 3-hydroxyacyl-CoA dehydrogenase (3-oxohexanoyl-CoA) (EC 1.1.1.35), encoded by ((A319_RS00790 or A319_RS08180) and unknown gene) or (A319_RS00790 or A319_RS08180).
- 3-Oxooctanoyl-CoA + H+ + NADH ⇌ (S)-3-Hydroxyoctanoyl-CoA + NAD+ in the cytosol. 3-hydroxyacyl-CoA dehydrogenase (3-oxooctanoyl-CoA) (EC 1.1.1.35), encoded by ((A319_RS08180 or A319_RS00790) and unknown gene) or (A319_RS00790 or A319_RS08180).
- (S)-3-Hydroxyoctanoyl-CoA ⇌ H2O + trans-Oct-2-enoyl-CoA in the cytosol. 3-hydroxyacyl-CoA dehydratase (3-hydroxyoctanoyl-CoA) (EC 4.2.1.17), encoded by A319_RS00790 or A319_RS08180.
- 3-Oxodecanoyl-CoA + H+ + NADH ⇌ (S)-3-Hydroxydecanoyl-CoA + NAD+ in the cytosol. 3-hydroxyacyl-CoA dehydrogenase (3-oxodecanoyl-CoA) (EC 1.1.1.35), encoded by (unknown gene and (A319_RS08180 or A319_RS00790)) or (A319_RS08180 or A319_RS00790).
- (S)-3-Hydroxydecanoyl-CoA ⇌ trans-Dec-2-enoyl-CoA + H2O in the cytosol. 3-hydroxyacyl-CoA dehydratase (3-hydroxydecanoyl-CoA) (EC 4.2.1.17), encoded by A319_RS08180 or A319_RS00790.
- 3-Oxododecanoyl-CoA + H+ + NADH ⇌ (S)-3-Hydroxydodecanoyl-CoA + NAD+ in the cytosol. 3-hydroxyacyl-CoA dehydrogenase (3-oxododecanoyl-CoA) (EC 1.1.1.35), encoded by (unknown gene and (A319_RS00790 or A319_RS08180)) or (A319_RS00790 or A319_RS08180).
- (S)-3-Hydroxydodecanoyl-CoA ⇌ trans-Dodec-2-enoyl-CoA + H2O in the cytosol. 3-hydroxyacyl-CoA dehydratase (3-hydroxydodecanoyl-CoA) (EC 4.2.1.17), encoded by A319_RS00790 or A319_RS08180.
- 3-Oxotetradecanoyl-CoA + H+ + NADH ⇌ (S)-3-Hydroxytetradecanoyl-CoA + NAD+ in the cytosol. 3-hydroxyacyl-CoA dehydrogenase (3-oxotetradecanoyl-CoA) (EC 1.1.1.35), encoded by (unknown gene and (A319_RS00790 or A319_RS08180)) or (A319_RS00790 or A319_RS08180).
- (S)-3-Hydroxytetradecanoyl-CoA ⇌ H2O + trans-Tetradec-2-enoyl-CoA in the cytosol. 3-hydroxyacyl-CoA dehydratase (3-hydroxytetradecanoyl-CoA) (EC 4.2.1.17), encoded by A319_RS08180 or A319_RS00790.
- 3-oxopalmitoyl-CoA(4-) + H+ + NADH ⇌ (S)-3-Hydroxyhexadecanoyl-CoA + NAD+ in the cytosol. 3-hydroxyacyl-CoA dehydrogenase (3-oxohexadecanoyl-CoA) (EC 1.1.1.35), encoded by ((A319_RS00790 or A319_RS08180) and unknown gene) or (A319_RS08180 or A319_RS00790).
- (S)-3-Hydroxyhexadecanoyl-CoA ⇌ H2O + trans-Hexadec-2-enoyl-CoA in the cytosol. 3-hydroxyacyl-CoA dehydratase (3-hydroxyhexadecanoyl-CoA) (EC 4.2.1.17), encoded by A319_RS08180 or A319_RS00790.
- (3S)-3-Hydroxyadipyl-CoA + NAD+ → H+ + NADH + 3-Oxoadipyl-CoA in the cytosol. 3-hydroxyadipyl-CoA dehydrogenase (NADH) (EC 1.1.1.35), encoded by (unknown gene and (A319_RS00790 or A319_RS08180)) or (A319_RS08180 or A319_RS00790).
- docosanoylcoa + H2O ⇌ CoA + Behenic acid + H+ in the cytosol. Palmitoyl Coenzyme A Hydrolase, encoded by A319_RS17770 or A319_RS09120.
- H2O + tetracosanoyl-CoA (n-C24:0CoA) ⇌ CoA + H+ + lignocerate in the cytosol. Palmitoyl Coenzyme A Hydrolase (EC 3.1.2.2), encoded by A319_RS09120 or A319_RS17770.
- H2O + nervonyl coenzyme A ⇌ CoA + H+ + nervonate in the cytosol. RE3237, encoded by A319_RS09120 or A319_RS17770.
- 11-cis-eicosenoyl-CoA + H2O ⇌ Eicosenoic acid + CoA + H+ in the cytosol. RE3238, encoded by A319_RS09120 or A319_RS17770.
- cis-13-docosenoyl-CoA + H2O ⇌ CoA + docosenoic acid (C22:1) + H+ in the cytosol. RE3239, encoded by A319_RS09120 or A319_RS17770.

Genes: A319_RS16115, A319_RS20255, A319_RS16125, A319_RS16105, A319_RS08265, A319_RS15255, A319_RS08180, A319_RS00790, A319_RS20265, WP_001295492.1, A319_RS11030, A319_RS17770, A319_RS09120

Subsystem: Fatty acid synthesis